Amino acid metabolism: Valine, Leucine and Isoleucine biosynthesis in an organism or community that the file does not name
Subsystem of test_model (AzizBenA/iABA974_SoF1_GEM), a genome-scale metabolic model of an organism or community that the file does not name. It holds 3 reactions and 4 genes.
The model file names no subsystems; reactions are grouped by the subsystem or pathway that their identifiers have in BiGG, VMH, KEGG or MetaCyc, so a group may be only a fragment of its pathway.

- 2-(alpha-Hydroxyethyl)thiamine diphosphate + Pyruvate -> (S)-2-Acetolactate + Thiamine diphosphate in the cytosol. Acetolactate synthase (step 2), encoded by AAFOLC_02020 or AAFOLC_08330 or AAFOLC_17610.
- (S)-2-Aceto-2-hydroxybutanoate -> (R)-3-Hydroxy-3-methyl-2-oxopentanoate in the cytosol. Ketol-acid reductoisomerase, encoded by AAFOLC_08340.
- (R)-3-Hydroxy-3-methyl-2-oxopentanoate + H+ + NADPH -> (R)-2,3-Dihydroxy-3-methylpentanoate + NADP+ in the cytosol. Ketol-acid reductoisomerase, (R)-2,3-Dihydroxy-3-methylpentanoate forming, encoded by AAFOLC_08340.

Genes: AAFOLC_02020, AAFOLC_08330, AAFOLC_17610, AAFOLC_08340